Cardiolipin Biosynthesis CL(18:0/14:0/20:4(5Z,8Z,11Z,14Z)/22:6(4Z,7Z,10Z,13Z,16Z,19Z)) (SMP0211965)

Organism: Homo sapiens
Category: Metabolite Pathway / Metabolic

Reactions among these elements:
1. Dihydroxyacetone phosphate + NADH => Glycerol 3-phosphate + NAD; enzyme: Glycerol-3-phosphate dehydrogenase [NAD(+)], cytoplasmic (GPD1)

Proteins:
Glycerol-3-phosphate dehydrogenase [NAD(+)], cytoplasmic (GPD1, P21695); 1-Acyl-sn-glycerol-3-phosphate acyltransferase epsilon (AGPAT5, Q9NUQ2); Phosphatidate cytidylyltransferase 2 (CDS2, O95674); CDP-diacylglycerol--glycerol-3-phosphate 3-phosphatidyltransferase, mitochondrial (PGS1, Q32NB8); Phosphatidylglycerophosphatase and protein-tyrosine phosphatase 1 (PTPMT1, Q8WUK0); Cardiolipin synthase (CRLS1, Q9UJA2); Glycerol-3-phosphate acyltransferase

Genes in the diagram:
GPAM

Metabolites:
CDP-DG(18:0/14:0); CDP-DG(20:4(5Z,8Z,11Z,14Z)/22:6(4Z,7Z,10Z,13Z,16Z,19Z)); Coenzyme A; Cytidine monophosphate; Cytidine triphosphate; Dihydroxyacetone phosphate; Glycerol 3-phosphate; Heptadecanoyl-CoA; Hydrogen Ion; LysoPA(18:0/0:0); NAD; NADH; PA(18:0/14:0); PG(16:0/16:0); PGP(18:0/14:0); Phosphate; Pyrophosphate; Tetradecanoyl-CoA ; Water

Summary:
Cardiolipin (CL) is an important component of the inner mitochondrial membrane where it constitutes about 20% of the total lipid composition. It is essential for the optimal function of numerous enzymes that are involved in mitochondrial energy metabolism (Wikipedia). Cardiolipin biosynthesis occurs mainly in the mitochondria, but there also exists an alternative synthesis route for CDP-diacylglycerol that takes place in the endoplasmic reticulum. This second route may supplement this pathway. All membrane-localized enzymes are coloured dark green in the image. First, dihydroxyacetone phosphate (or glycerone phosphate) from glycolysis is used by the cytosolic enzyme glycerol-3-phosphate dehydrogenase [NAD(+)] to synthesize sn-glycerol 3-phosphate. Second, the mitochondrial outer membrane enzyme glycerol-3-phosphate acyltransferase esterifies an acyl-group to the sn-1 position of sn-glycerol 3-phosphate to form 1-acyl-sn-glycerol 3-phosphate (lysophosphatidic acid or LPA). Third, the enzyme 1-acyl-sn-glycerol-3-phosphate acyltransferase converts LPA into phosphatidic acid (PA or 1,2-diacyl-sn-glycerol 3-phosphate) by esterifying an acyl-group to the sn-2 position of the glycerol backbone. PA is then transferred to the inner mitochondrial membrane to continue cardiolipin synthesis. Fourth, magnesium-dependent phosphatidate cytidylyltransferase catalyzes the conversion of PA into CDP-diacylglycerol. Fifth, CDP-diacylglycerol--glycerol-3-phosphate 3-phosphatidyltransferase synthesizes phosphatidylglycerophosphate (PGP). Sixth, phosphatidylglycerophosphatase and protein-tyrosine phosphatase dephosphorylates PGP to form phosphatidylglycerol (PG). Last, cardiolipin synthase catalyzes the synthesis of cardiolipin by transferring a phosphatidyl group from a second CDP-diacylglycerol to PG. It requires a divalent metal cation cofactor.

References:
PMID 16678169, PMID 21173190, PMID 22409430, PMID 18238778, PMID 24549054, PMID 7772607, PMID 14702039, PMID 17974005